D-Arginine and D-ornithine metabolism in Bacillus cereus (strain ATCC 14579 / DSM 31)
Subsystem of Path2Models BMID000000140291, a genome-scale metabolic model of Bacillus cereus (strain ATCC 14579 / DSM 31). It holds 6 reactions and 2 genes.
The model assigns no subsystems; reactions are grouped by the KEGG pathway of their KEGG reaction, so a group may be only a fragment of its pathway. Arrows are two-way because the pipeline did not curate directions.

- D-argininium(1+) + a 2-oxocarboxylate ⇌ 5-guanidino-2-oxopentanoate + a D-amino acid in the intracellular. D-Arginine:2-oxoglutarate aminotransferase (EC 2.6.1.21), encoded by BC2209 or BC5233.
- D-ornithinium(1+) + a 2-oxocarboxylate ⇌ 5-amino-2-oxopentanoic acid zwitterion + a D-amino acid in the intracellular. D-Ornithine:2-oxoglutarate aminotransferase (EC 2.6.1.21), encoded by BC2209 or BC5233.
- NH4(+) + 5-amino-2-oxopentanoic acid zwitterion + hydrogen peroxide ⇌ D-ornithinium(1+) + H2O + dioxygen in the intracellular. D-Ornithine:oxygen oxidoreductase (deaminating) (EC 1.4.3.3), encoded by BC2209 or BC5233.
- D-ornithinium(1+) ⇌ (2R,4S)-2,4-diazaniumylpentanoate in the intracellular. D-Ornithine 4,5-aminomutase (EC 5.4.3.5), no gene assigned.
- H(+) + NH4(+) + 2-amino-4-oxopentanoic acid zwitterion + NADPH ⇌ (2R,4S)-2,4-diazaniumylpentanoate + H2O + NADP(+) in the intracellular. D-threo-2,4-diaminopentanoate:NADP+ oxidoreductase(deaminating) (EC 1.2.1.12, 1.4.1.12), no gene assigned.
- L-ornithinium(1+) ⇌ D-ornithinium(1+) in the intracellular. ornithine racemase (EC 5.1.1.10, 5.1.1.12, 5.1.1.9), no gene assigned.

Genes: BC2209, BC5233